A KEGG organism pathway
Organism: Sphingopyxis sp. USTB-05 (Prokaryotes > Bacteria > Alphaproteobacteria > Sphingopyxis)
Derived from the reference map by orthology, which does not show that the pathway is active here.
Only part of this genome's gene assignments is listed here.

Genes
flgC (KEC45_19630): flagellar basal-body rod protein FlgC [K02388]
flgF (KEC45_19645): flagellar basal-body rod protein FlgF [K02391]
flgG (KEC45_19650): flagellar basal-body rod protein FlgG [K02392]
KEC45_19665: rod-binding protein [K02395]
flgK (KEC45_19670): flagellar hook-associated protein 1 [K02396]
flgM (KEC45_19615): negative regulator of flagellin synthesis FlgM [K02398]
flhA (KEC45_19600): flagellar biosynthesis protein FlhA [K02400]
fliD (KEC45_19700): flagellar hook-associated protein 2 [K02407]
fliE (KEC45_19775): flagellar hook-basal body complex protein FliE [K02408]
fliF (KEC45_19770): flagellar M-ring protein FliF [K02409]
fliG (KEC45_19765): flagellar motor switch protein FliG [K02410]
KEC45_19745: flagellar hook-length control protein FliK [K02414]
fliN (KEC45_19730): flagellar motor switch protein FliN [K02417]
fliP (KEC45_19720): flagellar biosynthesis protein FliP [K02419]
fliQ (KEC45_19715): flagellar biosynthesis protein FliQ [K02420]
fliR (KEC45_19710): flagellar biosynthesis protein FliR [K02421]
motA (KEC45_19680): chemotaxis protein MotA [K02556]
rpoD (KEC45_13870): RNA polymerase primary sigma factor [K03086]
rpoN (KEC45_18735): RNA polymerase sigma-54 factor [K03092]

This pathway is Flagellar assembly - Sphingopyxis sp. USTB-05.
KEGG pathway spus02040
Class: Cellular Processes > Cell motility
